997872.3 (emmamglass/ProbioticsAndWomensHealth): D-Glutamine and D-glutamate metabolism
Organism: Atopobium minutum 10063974
3 reactions and 4 genes.
The model file names no subsystems; reactions are grouped by the subsystem or pathway that their identifiers have in BiGG, VMH, KEGG or MetaCyc, so a group may be only a fragment of its pathway.
Gene identifiers with a prefix, such as ols:Olsu_1097, appear to be sequence matches in KEGG and can belong to other species.

1. UDP-N-acetylmuramate:L-alanine ligase (ADP-forming) (rxn02286_c), EC 6.3.2.8
   L-Alanine + UDP-MurNAc + ATP → UDP-N-acetylmuramoyl-L-alanine + ADP + Phosphate + H+  (cytosol)
   Genes: ols:Olsu_1097 or brv:CFK39_13395

2. UDP-N-acetylmuramoyl-L-alanine:D-glutamate ligase(ADP-forming) (rxn02008_c), EC 6.3.2.9
   D-Glutamate + UDP-N-acetylmuramoyl-L-alanine + ATP → UDP-N-acetylmuramoyl-L-alanyl-D-glutamate + ADP + Phosphate + H+  (cytosol)
   Genes: pcat:Pcatena_06350

3. Glutamate Racemase (rxn00193_c), EC 5.1.1.3
   L-Glutamate ⇌ D-Glutamate  (cytosol)
   Genes: pcat:Pcatena_13470